Secondary Metabolites: Glyoxylate Cycle (SMP0447857)

Organism: Afipia birgiae 34632
Category: Metabolite Pathway / Metabolic
Propagated by homology from SMP0000983

Summary:
The glyoxylate cycle starts with the interaction of Acetyl-Coa with a water molecule and Oxalacetic acid interact through a Citrate synthase resulting in a release of a coenzyme a and citric acid. The citric acid gets dehydrated through a citrate hydro-lyase resulting in the release of a water molecule and cis-Aconitic acid. The cis-Aconitic acid is then hydrated in an reversible reaction through an aconitate hydratase resulting in an Isocitric acid. The isocitric acid then interacts in a reversible reaction through isocitrate lyase resulting in the release of a succinic acid and a glyoxylic acid. The glyoxylic acid then reacts in a reversible reaction with an acetyl-coa, and a water molecule in a reversible reaction, resulting in a release of a coenzyme A, a hydrogen ion and an L-malic acid. The L-malic acid interacts in a reversible reaction through a NAD driven malate dehydrogenase resulting in the release of NADH, a hydrogen ion and an Oxalacetic acid.